Pathway: Oxidative phosphorylation - Streptomyces sp. CB09001
KEGG pathway stcb00190
Organism: Streptomyces sp. CB09001
The steps and any description are KEGG's general ones. This genome's genes are matched to them by orthology.
Only part of this genome's gene assignments is listed here.
Class: Metabolism > Energy metabolism

Genes
  ppk2 (C4J65_00690): polyphosphate kinase [K22468; EC 2.7.4.34]
